A KEGG organism pathway
Organism: vog
Derived from the reference map by orthology, which does not show that the pathway is active here.
Only part of this genome's gene assignments is listed here.

Reactions:
- 1-Hydroxymethylnaphthalene => 1-Naphthaldehyde. 1-Hydroxymethylnaphthalene + NAD+ <=> 1-Naphthaldehyde + NADH + H+ (R06917, EC 1.1.1.1). Catalysed by S-(hydroxymethyl)glutathione dehydrogenase / alcohol dehydrogenase: LCH97_11500; alcohol dehydrogenase: yiaY (LCH97_07525).
- (2-Naphthyl)methanol => 2-Naphthaldehyde. (2-Naphthyl)methanol + NAD+ <=> 2-Naphthaldehyde + NADH + H+ (R06927, EC 1.1.1.1). Catalysed by S-(hydroxymethyl)glutathione dehydrogenase / alcohol dehydrogenase: LCH97_11500; alcohol dehydrogenase: yiaY.

This pathway is Naphthalene degradation - vog.
KEGG pathway vog00626
Class: Metabolism > Xenobiotics biodegradation and metabolism
